# Biosynthesis of cofactors - Ehrlichia ruminantium Welgevonden (France)
KEGG pathway erw01240
Organism: Ehrlichia ruminantium Welgevonden (France) (Prokaryotes > Bacteria > Alphaproteobacteria > Ehrlichia)
Genes are placed on KEGG's reference pathway by orthology. The organism may not use every step.
Class: Pathway map

Pyrimidine ribonucleotide biosynthesis, UMP => UDP/UTP,CDP/CTP (module M00052, complete in this genome)
(1) UMP <=> UDP. ATP + UMP <=> ADP + UDP (R00158, EC 2.7.4.22). Catalysed by uridylate kinase: pyrH (ERWE_CDS_07590), pyrH (ERWE_CDS_07620).
(2) UDP <=> UTP. ATP + UDP <=> ADP + UTP (R00156, EC 2.7.4.6). Catalysed by nucleoside-diphosphate kinase: ndk (ERWE_CDS_09080).
(3) UTP => CTP. ATP + UTP + Ammonia <=> ADP + Orthophosphate + CTP (R00571, EC 6.3.4.2). Catalysed by CTP synthase: pyrG (ERWE_CDS_01130). Alternatively: ATP + UTP + L-Glutamine + H2O <=> ADP + Orthophosphate + CTP + L-Glutamate (R00573, EC 6.3.4.2). Catalysed by CTP synthase: pyrG.
(4) CTP <=> CDP. ATP + CDP <=> ADP + CTP (R00570, EC 2.7.4.6). Catalysed by nucleoside-diphosphate kinase: ndk.

Biotin biosynthesis, pimeloyl-ACP/CoA => biotin (module M00123, complete in this genome)
(1) Pimeloyl-[acyl-carrier protein] => 8-Amino-7-oxononanoate. Pimeloyl-[acyl-carrier protein] + L-Alanine <=> 8-Amino-7-oxononanoate + Acyl-carrier protein + CO2 (R10124, EC 2.3.1.47). Catalysed by 8-amino-7-oxononanoate synthase: bioF (ERWE_CDS_01730).
(2) New starting compound: Pimeloyl-CoA => 8-Amino-7-oxononanoate. Pimeloyl-CoA + L-Alanine <=> 8-Amino-7-oxononanoate + CoA + CO2 (R03210, EC 2.3.1.47). Catalysed by 8-amino-7-oxononanoate synthase: bioF.
(3) 8-Amino-7-oxononanoate => 7,8-Diaminononanoate. S-Adenosyl-L-methionine + 8-Amino-7-oxononanoate <=> S-Adenosyl-4-methylthio-2-oxobutanoate + 7,8-Diaminononanoate (R03231, EC 2.6.1.62). Catalysed by adenosylmethionine---8-amino-7-oxononanoate aminotransferase: bioA (ERWE_CDS_03990).
(4) 7,8-Diaminononanoate => Dethiobiotin. ATP + 7,8-Diaminononanoate + CO2 <=> ADP + Orthophosphate + Dethiobiotin (R03182, EC 6.3.3.3). Catalysed by dethiobiotin synthetase: bioD (ERWE_CDS_09020).
(5) Dethiobiotin => Biotin. Dethiobiotin + Sulfur donor + 2 S-Adenosyl-L-methionine + 2 e- + 2 H+ <=> Biotin + 2 L-Methionine + 2 5'-Deoxyadenosine (R01078, EC 2.8.1.6). Catalysed by biotin synthase: bioB (ERWE_CDS_06820).

Adenine ribonucleotide biosynthesis, IMP => ADP,ATP (module M00049, complete in this genome)
(1) IMP => N6-(1,2-Dicarboxyethyl)-AMP. GTP + IMP + L-Aspartate <=> GDP + Orthophosphate + N6-(1,2-Dicarboxyethyl)-AMP (R01135, EC 6.3.4.4). Catalysed by adenylosuccinate synthase: purA (ERWE_CDS_05900).
(2) N6-(1,2-Dicarboxyethyl)-AMP => AMP. N6-(1,2-Dicarboxyethyl)-AMP <=> Fumarate + AMP (R01083, EC 4.3.2.2). Catalysed by adenylosuccinate lyase: purB (ERWE_CDS_02500).
(3) AMP => ADP. ATP + AMP <=> 2 ADP (R00127, EC 2.7.4.3). Catalysed by adenylate kinase: adk (ERWE_CDS_06180).
(4) ADP => ATP. ATP + NDP <=> ADP + Nucleoside triphosphate (R00331, EC 2.7.4.6). Catalysed by nucleoside-diphosphate kinase: ndk.

Lipoic acid biosynthesis, plants and bacteria, octanoyl-ACP => dihydrolipoyl-E2/H (module M00881, complete in this genome)
(1) Octanoyl-[acp] => [Lipoyl-carrier protein E2]-N6-octanoyl-L-lysine. Octanoyl-[acp] + Lipoyl-carrier protein E2 <=> [Lipoyl-carrier protein E2]-N6-octanoyl-L-lysine + Acyl-carrier protein (R12427, EC 2.3.1.181). Catalysed by lipoyl(octanoyl) transferase: lipB (ERWE_CDS_06670).
(2) [Lipoyl-carrier protein E2]-N6-octanoyl-L-lysine => Enzyme N6-(dihydrolipoyl)lysine. [Lipoyl-carrier protein E2]-N6-octanoyl-L-lysine + [Fe-S] cluster scaffold protein carrying a [4Fe-4S]2+ cluster + 2 S-Adenosyl-L-methionine + 2 Reduced [2Fe-2S] ferredoxin + 8 H+ <=> Enzyme N6-(dihydrolipoyl)lysine + [Fe-S] cluster scaffold protein + 2 Hydrogen sulfide + 4 Fe2+ + 2 L-Methionine + 2 5'-Deoxyadenosine + 2 Oxidized [2Fe-2S] ferredoxin (R12423, EC 2.8.1.8). Catalysed by lipoyl synthase: lipA (ERWE_CDS_05550).
(3) From the substrate of step 1: Octanoyl-[acp] => [Glycine cleavage system H]-N6-octanoyl-L-lysine. Octanoyl-[acp] + Glycine cleavage system H <=> [Glycine cleavage system H]-N6-octanoyl-L-lysine + Acyl-carrier protein (R12428, EC 2.3.1.181). Catalysed by lipoyl(octanoyl) transferase: lipB.
(4) [Glycine cleavage system H]-N6-octanoyl-L-lysine => Dihydrolipoylprotein. [Glycine cleavage system H]-N6-octanoyl-L-lysine + [Fe-S] cluster scaffold protein carrying a [4Fe-4S]2+ cluster + 2 S-Adenosyl-L-methionine + 2 Reduced [2Fe-2S] ferredoxin + 8 H+ <=> Dihydrolipoylprotein + [Fe-S] cluster scaffold protein + 2 Hydrogen sulfide + 4 Fe2+ + 2 L-Methionine + 2 5'-Deoxyadenosine + 2 Oxidized [2Fe-2S] ferredoxin (R12424, EC 2.8.1.8). Catalysed by lipoyl synthase: lipA.

Glutathione biosynthesis, glutamate => glutathione (module M00118, complete in this genome)
(1) L-Glutamate => gamma-L-Glutamyl-L-cysteine. ATP + L-Glutamate + L-Cysteine <=> ADP + Orthophosphate + gamma-L-Glutamyl-L-cysteine (R00894, EC 6.3.2.2). Catalysed by glutamate---cysteine ligase: ERWE_CDS_00700.
(2) gamma-L-Glutamyl-L-cysteine => Glutathione. ATP + gamma-L-Glutamyl-L-cysteine + Glycine <=> ADP + Orthophosphate + Glutathione (R00497, EC 6.3.2.3). Catalysed by glutathione synthase: gshB (ERWE_CDS_06960).

Pimeloyl-ACP biosynthesis, BioC-BioH pathway, malonyl-ACP => pimeloyl-ACP (module M00572, partly present)
(1) Malonyl-[acyl-carrier protein] => Malonyl-[acp] methyl ester. S-Adenosyl-L-methionine + Malonyl-[acyl-carrier protein] <=> S-Adenosyl-L-homocysteine + Malonyl-[acp] methyl ester (R09543, EC 2.1.1.197). Catalysed by malonyl-CoA O-methyltransferase: ERWE_CDS_00090.
(2) Malonyl-[acp] methyl ester => 3-Ketoglutaryl-[acp] methyl ester. Malonyl-[acp] methyl ester + Malonyl-[acyl-carrier protein] <=> 3-Ketoglutaryl-[acp] methyl ester + CO2 + Acyl-carrier protein (R10115, EC 2.3.1.179). Catalysed by 3-oxoacyl-[acyl-carrier-protein] synthase II: fabF (ERWE_CDS_02170).
(3) 3-Ketoglutaryl-[acp] methyl ester => 3-Hydroxyglutaryl-[acp] methyl ester. 3-Ketoglutaryl-[acp] methyl ester + NADPH + H+ <=> 3-Hydroxyglutaryl-[acp] methyl ester + NADP+ (R10116, EC 1.1.1.100). Catalysed by 3-oxoacyl-[acyl-carrier protein] reductase: fabG (ERWE_CDS_03960).
(4) 3-Hydroxyglutaryl-[acp] methyl ester => Enoylglutaryl-[acp] methyl ester. 3-Hydroxyglutaryl-[acp] methyl ester <=> Enoylglutaryl-[acp] methyl ester + H2O (R10117, EC 4.2.1.59). Catalysed by 3-hydroxyacyl-[acyl-carrier-protein] dehydratase: fabZ (ERWE_CDS_08770).
(5) Enoylglutaryl-[acp] methyl ester => Glutaryl-[acp] methyl ester. Enoylglutaryl-[acp] methyl ester + NADPH + H+ <=> Glutaryl-[acp] methyl ester + NADP+ (R10118, EC 1.3.1.10). Catalysed by enoyl-[acyl-carrier protein] reductase I: fabI (ERWE_CDS_02920).
(6) Glutaryl-[acp] methyl ester => 3-Ketopimeloyl-[acp] methyl ester. Glutaryl-[acp] methyl ester + Malonyl-[acyl-carrier protein] <=> 3-Ketopimeloyl-[acp] methyl ester + CO2 + Acyl-carrier protein (R10119, EC 2.3.1.179). Catalysed by 3-oxoacyl-[acyl-carrier-protein] synthase II: fabF.
(7) 3-Ketopimeloyl-[acp] methyl ester => 3-Hydroxypimeloyl-[acp] methyl ester. 3-Ketopimeloyl-[acp] methyl ester + NADPH + H+ <=> 3-Hydroxypimeloyl-[acp] methyl ester + NADP+ (R10120, EC 1.1.1.100). Catalysed by 3-oxoacyl-[acyl-carrier protein] reductase: fabG.
(8) 3-Hydroxypimeloyl-[acp] methyl ester => Enoylpimeloyl-[acp] methyl ester. 3-Hydroxypimeloyl-[acp] methyl ester <=> Enoylpimeloyl-[acp] methyl ester + H2O (R10121, EC 4.2.1.59). Catalysed by 3-hydroxyacyl-[acyl-carrier-protein] dehydratase: fabZ.
(9) Enoylpimeloyl-[acp] methyl ester => Pimeloyl-[acyl-carrier protein] methyl ester. Enoylpimeloyl-[acp] methyl ester + NADPH + H+ <=> Pimeloyl-[acyl-carrier protein] methyl ester + NADP+ (R10122, EC 1.3.1.10). Catalysed by enoyl-[acyl-carrier protein] reductase I: fabI.
(10) Pimeloyl-[acyl-carrier protein] methyl ester => Pimeloyl-[acyl-carrier protein]. Reaction R09725. No gene is listed for this step.

Riboflavin biosynthesis, plants and bacteria, GTP => riboflavin/FMN/FAD (module M00125, partly present)
(1) GTP => 2,5-Diamino-6-(5-phospho-D-ribosylamino)pyrimidin-4(3H)-one. GTP + 4 H2O <=> Formate + 2,5-Diamino-6-(5-phospho-D-ribosylamino)pyrimidin-4(3H)-one + 2 Orthophosphate (R00425, EC 3.5.4.25). Catalysed by GTP cyclohydrolase II: ribA (ERWE_CDS_00180).
(2) 2,5-Diamino-6-(5-phospho-D-ribosylamino)pyrimidin-4(3H)-one => 5-Amino-6-(5'-phosphoribosylamino)uracil. 2,5-Diamino-6-(5-phospho-D-ribosylamino)pyrimidin-4(3H)-one + H2O <=> 5-Amino-6-(5'-phosphoribosylamino)uracil + Ammonia (R03459, EC 3.5.4.26). Catalysed by diaminohydroxyphosphoribosylaminopyrimidine deaminase / 5-amino-6-(5-phosphoribosylamino)uracil reductase: ribD (ERWE_CDS_01110).
(3) 5-Amino-6-(5'-phosphoribosylamino)uracil => 5-Amino-6-(5'-phospho-D-ribitylamino)uracil. 5-Amino-6-(5'-phospho-D-ribitylamino)uracil + NADP+ <=> 5-Amino-6-(5'-phosphoribosylamino)uracil + NADPH + H+ (R03458, EC 1.1.1.193). Catalysed by diaminohydroxyphosphoribosylaminopyrimidine deaminase / 5-amino-6-(5-phosphoribosylamino)uracil reductase: ribD.
(4) 5-Amino-6-(5'-phospho-D-ribitylamino)uracil => 5-Amino-6-(1-D-ribitylamino)uracil. Reaction R07280. No gene is listed for this step.
(5) New starting compound: D-Ribulose 5-phosphate => L-3,4-Dihydroxybutan-2-one 4-phosphate. D-Ribulose 5-phosphate <=> L-3,4-Dihydroxybutan-2-one 4-phosphate + Formate (R07281, EC 4.1.99.12). Catalysed by 3,4-dihydroxy 2-butanone 4-phosphate synthase: ribB (ERWE_CDS_00750).
(6) 5-Amino-6-(1-D-ribitylamino)uracil + L-3,4-Dihydroxybutan-2-one 4-phosphate => 6,7-Dimethyl-8-(D-ribityl)lumazine. 5-Amino-6-(1-D-ribitylamino)uracil + L-3,4-Dihydroxybutan-2-one 4-phosphate <=> 6,7-Dimethyl-8-(D-ribityl)lumazine + 2 H2O + Orthophosphate (R04457, EC 2.5.1.78). Catalysed by 6,7-dimethyl-8-ribityllumazine synthase: ribH (ERWE_CDS_03180).
(7) 6,7-Dimethyl-8-(D-ribityl)lumazine => Riboflavin. 2 6,7-Dimethyl-8-(D-ribityl)lumazine <=> Riboflavin + 5-Amino-6-(1-D-ribitylamino)uracil (R00066, EC 2.5.1.9). Catalysed by riboflavin synthase: ribE (ERWE_CDS_07790).
(8) Riboflavin => FMN. ATP + Riboflavin <=> ADP + FMN (R00549, EC 2.7.1.26). Catalysed by riboflavin kinase / FMN adenylyltransferase: ribF (ERWE_CDS_08610).
(9) FMN => FAD. ATP + FMN <=> Diphosphate + FAD (R00161, EC 2.7.7.2). Catalysed by riboflavin kinase / FMN adenylyltransferase: ribF.

Heme biosynthesis, plants and bacteria, glutamate => heme (module M00121, partly present)
(1) L-Glutamate => L-Glutamyl-tRNA(Glu). tRNA(Glu) + L-Glutamate + ATP <=> L-Glutamyl-tRNA(Glu) + Diphosphate + AMP (R05578, EC 6.1.1.17). Catalysed by glutamyl-tRNA synthetase: gltX2 (ERWE_CDS_04490), gltX1 (ERWE_CDS_08020).
(2) L-Glutamyl-tRNA(Glu) => (S)-4-Amino-5-oxopentanoate. Reaction R04109. No gene is listed for this step.
(3) (S)-4-Amino-5-oxopentanoate => 5-Aminolevulinate. Reaction R02272. No gene is listed for this step.
(4) 5-Aminolevulinate => Porphobilinogen. 2 5-Aminolevulinate <=> Porphobilinogen + 2 H2O (R00036, EC 4.2.1.24). Catalysed by porphobilinogen synthase: hemB (ERWE_CDS_02770).
(5) Porphobilinogen => Hydroxymethylbilane. 4 Porphobilinogen + H2O <=> Hydroxymethylbilane + 4 Ammonia (R00084, EC 2.5.1.61). Catalysed by hydroxymethylbilane synthase: hemC (ERWE_CDS_03800).
(6) Hydroxymethylbilane => Uroporphyrinogen III. Hydroxymethylbilane <=> Uroporphyrinogen III + H2O (R03165, EC 4.2.1.75). Catalysed by uroporphyrinogen-III synthase: ERWE_CDS_05640.
(7) Uroporphyrinogen III => Coproporphyrinogen III. Uroporphyrinogen III <=> Coproporphyrinogen III + 4 CO2 (R03197, EC 4.1.1.37). Catalysed by uroporphyrinogen decarboxylase: hemE (ERWE_CDS_00050).
(8) Coproporphyrinogen III => Protoporphyrinogen IX. Coproporphyrinogen III + Oxygen <=> Protoporphyrinogen IX + 2 CO2 + 2 H2O (R03220, EC 1.3.3.3). Catalysed by coproporphyrinogen III oxidase: hemF (ERWE_CDS_04770).
(9) Protoporphyrinogen IX => Protoporphyrin. Protoporphyrinogen IX + 3 Acceptor <=> Protoporphyrin + 3 Reduced acceptor (R12605, EC 1.3.99.-). Catalysed by protoporphyrinogen IX oxidase: ERWE_CDS_00940.
(10) Protoporphyrin => Heme. Protoporphyrin + Fe2+ <=> Heme + 2 H+ (R00310, EC 4.98.1.1). Catalysed by protoporphyrin/coproporphyrin ferrochelatase: hemH (ERWE_CDS_06490).

De novo pyrimidine biosynthesis, glutamine (+ PRPP) => UMP (module M00051, partly present)
(1) L-Glutamine => Carbamoyl phosphate. 2 ATP + L-Glutamine + HCO3- + H2O <=> 2 ADP + Orthophosphate + L-Glutamate + Carbamoyl phosphate (R00575, EC 6.3.5.5). Catalysed by carbamoyl-phosphate synthase large subunit: carB (ERWE_CDS_06620); carbamoyl-phosphate synthase small subunit: carA (ERWE_CDS_05420).
(2) Carbamoyl phosphate => N-Carbamoyl-L-aspartate. Carbamoyl phosphate + L-Aspartate <=> Orthophosphate + N-Carbamoyl-L-aspartate (R01397, EC 2.1.3.2). Catalysed by aspartate carbamoyltransferase catalytic subunit: pyrB (ERWE_CDS_04420).
(3) N-Carbamoyl-L-aspartate => (S)-Dihydroorotate. (S)-Dihydroorotate + H2O <=> N-Carbamoyl-L-aspartate (R01993, EC 3.5.2.3). Catalysed by dihydroorotase: pyrC (ERWE_CDS_06660).
(4) (S)-Dihydroorotate => Orotate. (S)-Dihydroorotate + Quinone <=> Orotate + Hydroquinone (R01868, EC 1.3.5.2). Catalysed by dihydroorotate dehydrogenase: dhoD (ERWE_CDS_01800).
(5) Orotate + 5-Phospho-alpha-D-ribose 1-diphosphate => Orotidine 5'-phosphate. Orotidine 5'-phosphate + Diphosphate <=> Orotate + 5-Phospho-alpha-D-ribose 1-diphosphate (R01870, EC 2.4.2.10). Catalysed by orotate phosphoribosyltransferase: pyrE (ERWE_CDS_09000).
(6) Orotidine 5'-phosphate => UMP. Orotidine 5'-phosphate <=> UMP + CO2 (R00965, EC 4.1.1.23). Catalysed by orotidine-5'-phosphate decarboxylase: pyrF (ERWE_CDS_03090).

Ubiquinone biosynthesis, prokaryotes, chorismate (+ polyprenyl-PP) => ubiquinol (module M00117, partly present)
(1) Chorismate <=> 4-Hydroxybenzoate. Reaction R01302. No gene is listed for this step.
(2) 4-Hydroxybenzoate + all-trans-Polyprenyl diphosphate => 4-Hydroxy-3-polyprenylbenzoate. all-trans-Polyprenyl diphosphate + 4-Hydroxybenzoate <=> 4-Hydroxy-3-polyprenylbenzoate + Diphosphate (R05000, EC 2.5.1.39). Catalysed by 4-hydroxybenzoate polyprenyltransferase: ubiA (ERWE_CDS_06080).
(3) 4-Hydroxy-3-polyprenylbenzoate => 2-Polyprenylphenol. Reaction R04985. No gene is listed for this step.
(4) 2-Polyprenylphenol => 2-Polyprenyl-6-hydroxyphenol. Reaction R08768. No gene is listed for this step.
(5) 2-Polyprenyl-6-hydroxyphenol => 2-Polyprenyl-6-methoxyphenol. 2-Polyprenyl-6-hydroxyphenol + S-Adenosyl-L-methionine <=> 2-Polyprenyl-6-methoxyphenol + S-Adenosyl-L-homocysteine (R08769, EC 2.1.1.222). Catalysed by 2-polyprenyl-6-hydroxyphenyl methylase / 3-demethylubiquinone-9 3-methyltransferase: ubiG (ERWE_CDS_04270).
(6) 2-Polyprenyl-6-methoxyphenol => 2-Methoxy-6-all-trans-polyprenyl-1,4-benzoquinol. 2-Polyprenyl-6-methoxyphenol + Oxygen <=> 2-Methoxy-6-all-trans-polyprenyl-1,4-benzoquinol + H2O (R12658, EC 1.14.13.-). Catalysed by 2-octaprenyl-6-methoxyphenol hydroxylase: ERWE_CDS_09530.
(7) 2-Methoxy-6-all-trans-polyprenyl-1,4-benzoquinol => 5-Methoxy-2-methyl-3-(all-trans-polyprenyl)benzene-1,4-diol. S-Adenosyl-L-methionine + 2-Methoxy-6-all-trans-polyprenyl-1,4-benzoquinol <=> S-Adenosyl-L-homocysteine + 5-Methoxy-2-methyl-3-(all-trans-polyprenyl)benzene-1,4-diol (R09737, EC 2.1.1.201). Catalysed by demethylmenaquinone methyltransferase / 2-methoxy-6-polyprenyl-1,4-benzoquinol methylase: ubiE (ERWE_CDS_08130).
(8) 5-Methoxy-2-methyl-3-(all-trans-polyprenyl)benzene-1,4-diol => 3-Demethylubiquinol. 5-Methoxy-2-methyl-3-(all-trans-polyprenyl)benzene-1,4-diol + Reduced acceptor + Oxygen <=> 3-Demethylubiquinol + Acceptor + H2O (R12067, EC 1.14.99.60). Catalysed by 3-demethoxyubiquinol 3-hydroxylase: coq7 (ERWE_CDS_02240).
(9) 3-Demethylubiquinol => Ubiquinol. S-Adenosyl-L-methionine + 3-Demethylubiquinol <=> S-Adenosyl-L-homocysteine + Ubiquinol (R12657, EC 2.1.1.64). Catalysed by 2-polyprenyl-6-hydroxyphenyl methylase / 3-demethylubiquinone-9 3-methyltransferase: ubiG.

Thiamine biosynthesis, prokaryotes, AIR (+ DXP/glycine) => TMP/TPP (module M00895, partly present)
(1) Sulfur-carrier protein => Adenylyl-[sulfur-carrier protein]. Reaction R07459. No gene is listed for this step.
(2) Adenylyl-[sulfur-carrier protein] => Thiocarboxy-[sulfur-carrier protein]. Reaction R07461. No gene is listed for this step.
(3) New starting compound: Glycine => Iminoglycine. Glycine + Oxygen <=> Iminoglycine + Hydrogen peroxide (R07463, EC 1.4.3.19). Catalysed by glycine oxidase: thio (ERWE_CDS_05950).
(4) 1-Deoxy-D-xylulose 5-phosphate + Iminoglycine + Thiocarboxy-[sulfur-carrier protein] => 2-[(2R,5Z)-2-Carboxy-4-methylthiazol-5(2H)-ylidene]ethyl phosphate. 1-Deoxy-D-xylulose 5-phosphate + Iminoglycine + Thiocarboxy-[sulfur-carrier protein] <=> 2-[(2R,5Z)-2-Carboxy-4-methylthiazol-5(2H)-ylidene]ethyl phosphate + Sulfur-carrier protein + 2 H2O (R10247, EC 2.8.1.10). Catalysed by thiazole synthase: thiG (ERWE_CDS_08040).
(5) 2-[(2R,5Z)-2-Carboxy-4-methylthiazol-5(2H)-ylidene]ethyl phosphate => 2-(2-Carboxy-4-methylthiazol-5-yl)ethyl phosphate. Reaction R09977. No gene is listed for this step.
(6) New starting compound: Aminoimidazole ribotide => 4-Amino-2-methyl-5-(phosphooxymethyl)pyrimidine. Aminoimidazole ribotide + S-Adenosyl-L-methionine <=> 4-Amino-2-methyl-5-(phosphooxymethyl)pyrimidine + 5'-Deoxyadenosine + L-Methionine + Formate + CO (R03472, EC 4.1.99.17). Catalysed by phosphomethylpyrimidine synthase: thiC (ERWE_CDS_03030).
(7) 4-Amino-2-methyl-5-(phosphooxymethyl)pyrimidine => 4-Amino-5-hydroxymethyl-2-methylpyrimidine diphosphate. ATP + 4-Amino-2-methyl-5-(phosphooxymethyl)pyrimidine <=> ADP + 4-Amino-5-hydroxymethyl-2-methylpyrimidine diphosphate (R04509, EC 2.7.4.7). Catalysed by hydroxymethylpyrimidine/phosphomethylpyrimidine kinase: thiD (ERWE_CDS_01920).
(8) 4-Amino-5-hydroxymethyl-2-methylpyrimidine diphosphate + 2-(2-Carboxy-4-methylthiazol-5-yl)ethyl phosphate => Thiamin monophosphate. 4-Amino-5-hydroxymethyl-2-methylpyrimidine diphosphate + 2-(2-Carboxy-4-methylthiazol-5-yl)ethyl phosphate <=> Thiamin monophosphate + Diphosphate + CO2 (R10712, EC 2.5.1.3). Catalysed by thiamine-phosphate pyrophosphorylase: thiE (ERWE_CDS_02080).
(9) Thiamin monophosphate => Thiamin diphosphate. ATP + Thiamin monophosphate <=> ADP + Thiamin diphosphate (R00617, EC 2.7.4.16). Catalysed by thiamine-monophosphate kinase: thiL (ERWE_CDS_05210).

NAD biosynthesis, aspartate => quinolinate => NAD (module M00115, partly present)
(1) L-Aspartate => Iminoaspartate. Reaction R00481 or R07410 or R07407. No gene is listed for this step.
(2) Iminoaspartate => Quinolinate. Quinolinate + 2 H2O + Orthophosphate <=> Iminoaspartate + Glycerone phosphate (R04292, EC 2.5.1.72). Catalysed by quinolinate synthase: nadA (ERWE_CDS_00100).
(3) Quinolinate => Nicotinate D-ribonucleotide. Nicotinate D-ribonucleotide + Diphosphate + CO2 <=> Quinolinate + 5-Phospho-alpha-D-ribose 1-diphosphate (R03348, EC 2.4.2.19). Catalysed by nicotinate-nucleotide pyrophosphorylase (carboxylating): nadC (ERWE_CDS_00010).
(4) Nicotinate D-ribonucleotide => Deamino-NAD+. ATP + Nicotinate D-ribonucleotide <=> Diphosphate + Deamino-NAD+ (R03005, EC 2.7.7.18). Catalysed by nicotinate-nucleotide adenylyltransferase: nadD (ERWE_CDS_02970).
(5) Deamino-NAD+ => NAD+. ATP + Deamino-NAD+ + Ammonia <=> AMP + Diphosphate + NAD+ (R00189, EC 6.3.1.5). Catalysed by NAD+ synthase: nadE (ERWE_CDS_02760).

Coenzyme A biosynthesis, pantothenate => CoA (module M00120, partly present)
(1) Pantothenate => D-4'-Phosphopantothenate. ATP + Pantothenate <=> ADP + D-4'-Phosphopantothenate (R03018, EC 2.7.1.33). Catalysed by type III pantothenate kinase: ERWE_CDS_01790.
(2) D-4'-Phosphopantothenate => (R)-4'-Phosphopantothenoyl-L-cysteine. CTP + D-4'-Phosphopantothenate + L-Cysteine <=> CMP + Diphosphate + (R)-4'-Phosphopantothenoyl-L-cysteine (R04231, EC 6.3.2.5). Catalysed by phosphopantothenate---cysteine ligase (CTP): dfp (ERWE_CDS_06650).
(3) (R)-4'-Phosphopantothenoyl-L-cysteine => Pantetheine 4'-phosphate. Reaction R03269. No gene is listed for this step.
(4) Pantetheine 4'-phosphate => Dephospho-CoA. ATP + Pantetheine 4'-phosphate <=> Diphosphate + Dephospho-CoA (R03035, EC 2.7.7.3). Catalysed by pantetheine-phosphate adenylyltransferase: coaD (ERWE_CDS_03530).
(5) Dephospho-CoA => CoA. ATP + Dephospho-CoA <=> ADP + CoA (R00130, EC 2.7.1.24). Catalysed by dephospho-CoA kinase: coaE (ERWE_CDS_03020).

C1-unit interconversion, prokaryotes (module M00140, partly present)
(1) Tetrahydrofolate => 5,10-Methylenetetrahydrofolate. 5,10-Methylenetetrahydrofolate + Glycine + H2O <=> Tetrahydrofolate + L-Serine (R00945, EC 2.1.2.1). Catalysed by glycine hydroxymethyltransferase: glyA (ERWE_CDS_07190).
(2) 5,10-Methylenetetrahydrofolate <=> 5,10-Methenyltetrahydrofolate. 5,10-Methylenetetrahydrofolate + NADP+ <=> 5,10-Methenyltetrahydrofolate + NADPH (R01220, EC 1.5.1.5). Catalysed by methylenetetrahydrofolate dehydrogenase (NADP+) / methenyltetrahydrofolate cyclohydrolase: folD (ERWE_CDS_07060).
(3) 5,10-Methenyltetrahydrofolate <=> 10-Formyltetrahydrofolate. 5,10-Methenyltetrahydrofolate + H2O <=> 10-Formyltetrahydrofolate + H+ (R01655, EC 3.5.4.9). Catalysed by methylenetetrahydrofolate dehydrogenase (NADP+) / methenyltetrahydrofolate cyclohydrolase: folD.
(4) 10-Formyltetrahydrofolate => Tetrahydrofolate. Reaction R00943. No gene is listed for this step.

Further reactions
* Demethylmenaquinol => Menaquinol. Demethylmenaquinol + S-Adenosyl-L-methionine <=> Menaquinol + S-Adenosyl-L-homocysteine (R09736, EC 2.1.1.163). Catalysed by demethylmenaquinone methyltransferase / 2-methoxy-6-polyprenyl-1,4-benzoquinol methylase: ubiE.
* Coproporphyrin III => Fe-coproporphyrin III. Fe-coproporphyrin III + 2 H+ <=> Coproporphyrin III + Fe2+ (R11329, EC 4.99.1.9). Catalysed by protoporphyrin/coproporphyrin ferrochelatase: hemH.
* Glycine => 5-Aminolevulinate. Succinyl-CoA + Glycine <=> 5-Aminolevulinate + CoA + CO2 (R00830, EC 2.3.1.37). Catalysed by 5-aminolevulinate synthase: hemA (ERWE_CDS_00540).
* 7,8-Dihydroneopterin => 6-(Hydroxymethyl)-7,8-dihydropterin. 7,8-Dihydroneopterin <=> Glycolaldehyde + 6-(Hydroxymethyl)-7,8-dihydropterin (R03504, EC 4.1.2.25). Catalysed by 7,8-dihydroneopterin aldolase/epimerase/oxygenase: ERWE_CDS_04230.
* 6-(Hydroxymethyl)-7,8-dihydropterin => Dihydropteroate. 6-(Hydroxymethyl)-7,8-dihydropterin + 4-Aminobenzoate <=> Dihydropteroate + H2O (R03066, EC 2.5.1.15). Catalysed by dihydropteroate synthase: folP (ERWE_CDS_06590), folP (ERWE_CDS_06600).
* 6-Hydroxymethyl-7,8-dihydropterin diphosphate => Dihydropteroate. 6-Hydroxymethyl-7,8-dihydropterin diphosphate + 4-Aminobenzoate <=> Diphosphate + Dihydropteroate (R03067, EC 2.5.1.15). Catalysed by dihydropteroate synthase: folP.
* Dihydropteroate => Dihydrofolate. ATP + Dihydropteroate + L-Glutamate <=> ADP + Orthophosphate + Dihydrofolate (R02237, EC 6.3.2.12, 6.3.2.17). Catalysed by dihydrofolate synthase / folylpolyglutamate synthase: folC (ERWE_CDS_03790).
* 3-Amino-2-oxopropyl phosphate => Pyridoxine phosphate. 3-Amino-2-oxopropyl phosphate + 1-Deoxy-D-xylulose 5-phosphate <=> Pyridoxine phosphate + Orthophosphate + 2 H2O (R05838, EC 2.6.99.2). Catalysed by pyridoxine 5-phosphate synthase: pdxJ (ERWE_CDS_02980).
* Pyridoxine phosphate => Pyridoxal phosphate. Pyridoxine phosphate + Oxygen <=> Hydrogen peroxide + Pyridoxal phosphate (R00278, EC 1.4.3.5). Catalysed by pyridoxamine 5'-phosphate oxidase: pdxH (ERWE_CDS_01840).
* 8-Amino-7-(carboxyamino)nonanoate => Dethiobiotin. 8-Amino-7-(carboxyamino)nonanoate + ATP <=> Dethiobiotin + ADP + Orthophosphate (R12934, EC 6.3.3.3). Catalysed by dethiobiotin synthetase: bioD.
* Heme => Heme O. Heme + H2O + trans,trans-Farnesyl diphosphate <=> Heme O + Diphosphate (R07411, EC 2.5.1.141). Catalysed by heme o synthase: ctaB (ERWE_CDS_08190).
* Heme O => Heme A. Heme O + H2O + 2 Acceptor <=> Heme A + 2 Reduced acceptor (R07412, EC 1.17.99.9). Catalysed by heme a synthase: coxW (ERWE_CDS_07390).
* GTP => 7,8-Dihydroneopterin 3'-triphosphate. GTP + H2O <=> 7,8-Dihydroneopterin 3'-triphosphate + Formate (R00424, EC 3.5.4.16). Catalysed by GTP cyclohydrolase IA: folE (ERWE_CDS_04130).
* 4-Methyl-5-(2-phosphooxyethyl)thiazole + 4-Amino-5-hydroxymethyl-2-methylpyrimidine diphosphate => Thiamin monophosphate. 4-Amino-5-hydroxymethyl-2-methylpyrimidine diphosphate + 4-Methyl-5-(2-phosphooxyethyl)thiazole <=> Diphosphate + Thiamin monophosphate (R03223, EC 2.5.1.3). Catalysed by thiamine-phosphate pyrophosphorylase: thiE.
* NAD+ => NADP+. ATP + NAD+ <=> ADP + NADP+ (R00104, EC 2.7.1.23). Catalysed by NAD+ kinase: ppnK (ERWE_CDS_07890).
* Tetrahydrofolate <=> THF-L-glutamate. ATP + Tetrahydrofolate + L-Glutamate <=> ADP + Orthophosphate + THF-L-glutamate (R00942, EC 6.3.2.17). Catalysed by dihydrofolate synthase / folylpolyglutamate synthase: folC.
* 4-Amino-5-hydroxymethyl-2-methylpyrimidine => 4-Amino-2-methyl-5-(phosphooxymethyl)pyrimidine. ATP + 4-Amino-5-hydroxymethyl-2-methylpyrimidine <=> ADP + 4-Amino-2-methyl-5-(phosphooxymethyl)pyrimidine (R03471, EC 2.7.1.49). Catalysed by hydroxymethylpyrimidine/phosphomethylpyrimidine kinase: thiD.
* Enzyme N6-(dihydrolipoyl)lysine <=> Enzyme N6-(lipoyl)lysine. Enzyme N6-(dihydrolipoyl)lysine + NAD+ <=> Enzyme N6-(lipoyl)lysine + NADH + H+ (R07618, EC 1.8.1.4). Catalysed by dihydrolipoyl dehydrogenase: lpd (ERWE_CDS_01380), lpd (ERWE_CDS_05380).
* L-Methionine => S-Adenosyl-L-methionine. Orthophosphate + Diphosphate + S-Adenosyl-L-methionine <=> ATP + L-Methionine + H2O (R00177, EC 2.5.1.6). Catalysed by S-adenosylmethionine synthetase: metK (ERWE_CDS_09520).
* L-Cysteine => [Enzyme]-S-sulfanylcysteine. [Enzyme]-cysteine + L-Cysteine <=> [Enzyme]-S-sulfanylcysteine + L-Alanine (R07460, EC 2.8.1.7). Catalysed by cysteine desulfurase: iscS (ERWE_CDS_04300), iscS (ERWE_CDS_04310).
* THF-polyglutamate <=> THF-polyglutamate. ATP + THF-polyglutamate(n) + L-Glutamate <=> ADP + Orthophosphate + THF-polyglutamate(n+1) (R04241, EC 6.3.2.17). Catalysed by dihydrofolate synthase / folylpolyglutamate synthase: folC.

Other genes on the map
* folK (ERWE_CDS_06840): 2-amino-4-hydroxy-6-hydroxymethyldihydropteridinepyrophosphokinase [K00950; EC 2.7.6.3]

Modules complete in this genome
* Adenine ribonucleotide biosynthesis, IMP => ADP,ATP (M00049)
* Pyrimidine ribonucleotide biosynthesis, UMP => UDP/UTP,CDP/CTP (M00052)
* Glutathione biosynthesis, glutamate => glutathione (M00118)
* Biotin biosynthesis, pimeloyl-ACP/CoA => biotin (M00123)
* Lipoic acid biosynthesis, plants and bacteria, octanoyl-ACP => dihydrolipoyl-E2/H (M00881)
